Lactobacillus thailandensis DSM 22698 = JCM 13996 (Tjmoutinho/Lactobacillus): genome-scale metabolic model of Lacticaseibacillus thailandensis DSM 22698 = JCM 13996
File 1423810.4.xml in the GitHub repository Tjmoutinho/Lactobacillus.

The model has 920 reactions, 1002 metabolites and 440 genes. Metabolites by compartment: cytosol 912, extracellular 90.
The model file names no subsystems; reactions are grouped by the subsystem or pathway that their identifiers have in BiGG, VMH, KEGG or MetaCyc, so a group may be only a fragment of its pathway.

Subsystems (reactions, genes):
- Reactions with no subsystem: 261, 183
- Transport: 91, 71
- Exchange and demand reactions: 91, 0
- Pyrimidine metabolism: 40, 39
- Purine metabolism: 38, 30
- Fatty acid biosynthesis: 19, 6
- Glycolysis / Gluconeogenesis: 18, 27
- Porphyrin and chlorophyll metabolism: 18, 3
- Pentose phosphate pathway: 14, 14
- Glycine, serine and threonine metabolism: 13, 14
- Cysteine and methionine metabolism: 12, 11
- Amino sugar and nucleotide sugar metabolism: 12, 11
- Pantothenate and CoA biosynthesis: 11, 6
- Arginine and proline metabolism: 11, 7
- Galactose metabolism: 11, 14
- Alanine, aspartate and glutamate metabolism: 10, 10
- One carbon pool by folate: 10, 6
- Terpenoid backbone biosynthesis: 10, 8
- Glycerophospholipid metabolism: 8, 6
- Fructose and mannose metabolism: 8, 11
- Nicotinate and nicotinamide metabolism: 8, 8
- Peptidoglycan biosynthesis: 7, 5
- Pyruvate metabolism: 7, 9
- Naphthalene degradation: 7, 5
- Ubiquinone and other terpenoid-quinone biosynthesis: 7, 3
- Streptomycin biosynthesis: 6, 8
- Propanoate metabolism: 6, 8
- Lysine biosynthesis: 6, 3
- Fatty acid elongation: 6, 1
- Anthocyanin biosynthesis: 6, 1
- Folate biosynthesis: 6, 2
- Pentose and glucuronate interconversions: 6, 7
- Thiamine metabolism: 5, 4
- Primary bile acid biosynthesis: 4, 1
- Atrazine degradation: 4, 3
- Retinol metabolism: 4, 5
- Glyoxylate and dicarboxylate metabolism: 4, 3
- Histidine metabolism: 4, 4
- Valine, leucine and isoleucine degradation: 4, 2
- Glutathione metabolism: 4, 5
- Geraniol degradation: 3, 1
- Lysine degradation: 3, 2
- Drug metabolism - cytochrome P450: 3, 4
- D-Glutamine and D-glutamate metabolism: 3, 2
- Limonene and pinene degradation: 2, 1
- Methane metabolism: 2, 3
- Vitamin B6 metabolism: 2, 1
- Ascorbate and aldarate metabolism: 2, 4
- Taurine and hypotaurine metabolism: 2, 3
- Phenylalanine metabolism: 2, 2
- Fatty Acid Degradation: 2, 5
- Steroid biosynthesis: 2, 1
- Riboflavin metabolism: 2, 1
- Carbon fixation in photosynthetic organisms: 2, 2
- Arachidonic acid metabolism: 2, 1
- Ether lipid metabolism: 2, 1
- superpathway of chorismate metabolism: 2, 1
- Polycyclic aromatic hydrocarbon degradation: 2, 1
- Chloroalkane and chloroalkene degradation: 2, 4
- Starch and sucrose metabolism: 2, 2
- Butanoate metabolism: 2, 3
- Tryptophan metabolism: 2, 1
- D-Alanine metabolism: 2, 3
- Carotenoid biosynthesis: 2, 2
- Glycerolipid metabolism: 2, 5
- Benzoate degradation: 2, 1
- long-chain fatty acid activation: 2, 2
- Drug metabolism - other enzymes: 2, 2
- Tyrosine metabolism: 2, 5
- glycine betaine biosynthesis IV (from glycine): 2, 0
- S-adenosyl-L-methionine cycle I: 1, 1
- homospermidine biosynthesis: 1, 1
- (aminomethyl)phosphonate degradation: 1, 1
- Tropane, piperidine and pyridine alkaloid biosynthesis: 1, 1
- Phosphonate and phosphinate metabolism: 1, 1
- pyruvate fermentation to opines: 1, 1
- L-proline biosynthesis II (from arginine): 1, 1
- fructan biosynthesis: 1, 2
- glycerol degradation I: 1, 2
- citrate lyase activation: 1, 1
- Inositol phosphate metabolism: 1, 1
- Clavulanic acid biosynthesis: 1, 1
- Synthesis and degradation of ketone bodies: 1, 1
- succinoglycan biosynthesis: 1, 1
- Flavone and flavonol biosynthesis: 1, 1
- rubber biosynthesis: 1, 1
- beta-Alanine metabolism: 1, 1
- Nitrogen metabolism: 1, 1
- Phenylalanine, tyrosine and tryptophan biosynthesis: 1, 1
- sophoraflavanone G biosynthesis: 1, 1
- glycerol degradation V: 1, 4
- heterolactic fermentation: 1, 1
- ATP biosynthesis: 1, 4
- Citrate cycle (TCA cycle): 1, 1
- Lipopolysaccharide biosynthesis: 1, 1
- superpathway of methylglyoxal degradation: 1, 2
- Cyanoamino acid metabolism: 1, 2
- Metabolism of xenobiotics by cytochrome P450: 1, 4
- Glycosphingolipid biosynthesis - ganglio series: 1, 1
- L-methionine salvage from L-homocysteine: 1, 1
- L-lysine biosynthesis V: 1, 1
- C5-Branched dibasic acid metabolism: 1, 1
- sedoheptulose bisphosphate bypass: 1, 2
- pentose phosphate pathway (oxidative branch) I: 1, 1
- superpathway of pentose and pentitol degradation: 1, 1
- enterobacterial common antigen biosynthesis: 1, 0
- L-leucine degradation I: 1, 0
- L-isoleucine degradation I: 1, 0
- poly(ribitol phosphate) wall teichoic acid biosynthesis I (B. subtilis): 1, 0

Biomass reaction GramPositiveBiomass auto biomass: 41.2914 ATP + 0.00793966 NAD + 0.00793966 NADP + 0.00793966 CoA + 0.00793966 FAD + 0.00793966 Pyridoxal phosphate + 0.00793966 S-Adenosyl-L-methionine + 0.261005 L-Glutamate + 0.00793966 Heme + 0.00793966 Mn2+ + 0.409331 Glycine + 0.00793966 Zn2+ + 0.267561 L-Alanine + 0.0424026 GTP + 0.323695 L-Lysine + 0.148326 L-Aspartate + 0.00793966 GSH + 0.00793966 Sulfate + 0.193398 L-Arginine + 0.0261242 CTP + 0.261005 L-Glutamine + 0.216753 L-Serine + 0.00793966 TPP + 0.00793966 Cu2+ + 0.113498 L-Methionine + 0.0282247 UTP + 0.00793966 Ca2+ + 0.0544956 L-Tryptophan + 0.176189 L-Phenylalanine + 41.257 H+ + 0.11104 L-Tyrosine + 0.056954 L-Cysteine + 0.00793966 Tetrahydrofolate + 0.00793966 Cl- + 0.34746 L-Leucine + 0.0124984 dATP + 0.00793966 Putrescine + 0.0819482 L-Histidine + 0.161028 L-Proline + 0.148326 L-Asparagine + 0.00793966 Co2+ + 0.307716 L-Valine + 0.186842 L-Threonine + 0.00793966 Calomide + 0.00793966 10-Formyltetrahydrofolate + 0.00793966 K+ + 0.00793966 Riboflavin + 0.0143741 dGTP + 0.00793966 Mg + 0.00793966 Spermidine + 0.270429 L-Isoleucine + 0.00793966 5-Methyltetrahydrofolate + 0.0143741 dCTP + 0.0124984 TTP + 0.00793966 Siroheme + 0.00180606 Bactoprenyl diphosphate + 0.00793966 Fe2+ + 0.00793966 fe3 + 0.00180606 tcam + 0.00793966 ACP + 0.00793966 2-Demethylmenaquinone 8 + 0.00793966 Menaquinone 8 + 0.00858713 phosphatidylethanolamine dioctadecanoyl + 0.00858713 Phosphatidylglycerol dioctadecanoyl + 0.00793966 Ubiquinone-8 + 0.00180606 Peptidoglycan polymer (n subunits) + 0.00180606 glycerol teichoic acid (n=45), linked, unsubstituted + 0.00180606 glycerol teichoic acid (n=45), linked, D-ala substituted + 0.00180606 glycerol teichoic acid (n=45), linked, glucose substituted + 0.00858713 Diisoheptadecanoylphosphatidylethanolamine + 0.00858713 Dianteisoheptadecanoylphosphatidylethanolamine + 0.00858713 Diisoheptadecanoylphosphatidylglycerol + 0.00858713 Dianteisoheptadecanoylphosphatidylglycerol + 0.00180606 Stearoyllipoteichoic acid (n=24), linked, unsubstituted + 0.00180606 Isoheptadecanoyllipoteichoic acid (n=24), linked, unsubstituted + 0.00180606 Anteisoheptadecanoyllipoteichoic acid (n=24), linked, unsubstituted + 0.00180606 Stearoyllipoteichoic acid (n=24), linked, glucose substituted + 0.00180606 Isoheptadecanoyllipoteichoic acid (n=24), linked, glucose substituted + 0.00180606 Anteisoheptadecanoyllipoteichoic acid (n=24), linked, glucose substituted + 0.00180606 Stearoyllipoteichoic acid (n=24), linked, N-acetyl-D-glucosamine + 0.00180606 Isoheptadecanoyllipoteichoic acid (n=24), linked, N-acetyl-D-glucosamine + 0.00180606 Anteisoheptadecanoyllipoteichoic acid (n=24), linked, N-acetyl-D-glucosamine + 0.00180606 Stearoyllipoteichoic acid (n=24), linked, D-alanine substituted + 0.00180606 Isoheptadecanoyllipoteichoic acid (n=24), linked, D-alanine substituted + 0.00180606 Anteisoheptadecanoyllipoteichoic acid (n=24), linked, D-alanine substituted + 0.00858713 Stearoylcardiolipin (B. subtilis) + 0.00858713 Isoheptadecanoylcardiolipin (B. subtilis) + 0.00858713 Anteisoheptadecanoylcardiolipin (B. subtilis) + Protein biosynthesis + DNA replication + RNA transcription => 45.354 H2O + 41.257 ADP + 41.2491 Phosphate + 0.184891 PPi + 0.00793966 Dimethylbenzimidazole + 0.00793966 Cobinamide + Biomass + 0.00793966 apo-ACP + 0.00722423 Peptidoglycan polymer (n-1 subunits)